One subsystem of 2104.332 (emmamglass/ProbioticsAndWomensHealth), a genome-scale metabolic model of Mycoplasmoides pneumoniae: 3 reactions and 2 genes.
The model file names no subsystems; reactions are grouped by the subsystem or pathway that their identifiers have in BiGG, VMH, KEGG or MetaCyc, so a group may be only a fragment of its pathway.
The model names genes by KEGG entries, such as mpn:MPN572. These are probably homologs, not this organism's own genes.

reaction | equation | compartment | EC | gene rule | PMID
Cytosol Aminopeptidase | R-S-Cysteinylglycine + H2O ⇌ Glycine + R-S-Alanine | cytosol | 3.4.11.1, 3.4.11.2, 3.4.11.23 | mpn:MPN572 | -
L-cysteinylglycine dipeptidase | Cys-Gly + H2O ⇌ L-Cysteine + Glycine | cytosol | 3.4.11.1, 3.4.11.2, 3.4.11.23 | mpn:MPN572 | -
Glutathione Reductase (Nadph) | Oxidized glutathione + NADPH + H+ ⇌ 2 GSH + NADP | cytosol | 1.6.4.2, 1.8.1.7 | cat:CA2559_02575 | -

Genes: mpn:MPN572, cat:CA2559_02575

Subsystem: Glutathione metabolism